Cardiolipin Biosynthesis CL(11:0/13:0/a-13:0/22:0) (PW185378)

Organism: Homo sapiens
Category: Metabolic

Description
Cardiolipin (CL) is an important component of the inner mitochondrial membrane where it constitutes about 20% of the total lipid composition. It is essential for the optimal function of numerous enzymes that are involved in mitochondrial energy metabolism (Wikipedia). Cardiolipin biosynthesis occurs mainly in the mitochondria, but there also exists an alternative synthesis route for CDP-diacylglycerol that takes place in the endoplasmic reticulum. This second route may supplement this pathway. All membrane-localized enzymes are coloured dark green in the image. First, dihydroxyacetone phosphate (or glycerone phosphate) from glycolysis is used by the cytosolic enzyme glycerol-3-phosphate dehydrogenase [NAD(+)] to synthesize sn-glycerol 3-phosphate. Second, the mitochondrial outer membrane enzyme glycerol-3-phosphate acyltransferase esterifies an acyl-group to the sn-1 position of sn-glycerol 3-phosphate to form 1-acyl-sn-glycerol 3-phosphate (lysophosphatidic acid or LPA). Third, the enzyme 1-acyl-sn-glycerol-3-phosphate acyltransferase converts LPA into phosphatidic acid (PA or 1,2-diacyl-sn-glycerol 3-phosphate) by esterifying an acyl-group to the sn-2 position of the glycerol backbone. PA is then transferred to the inner mitochondrial membrane to continue cardiolipin synthesis. Fourth, magnesium-dependent phosphatidate cytidylyltransferase catalyzes the conversion of PA into CDP-diacylglycerol. Fifth, CDP-diacylglycerol--glycerol-3-phosphate 3-phosphatidyltransferase synthesizes phosphatidylglycerophosphate (PGP). Sixth, phosphatidylglycerophosphatase and protein-tyrosine phosphatase dephosphorylates PGP to form phosphatidylglycerol (PG). Last, cardiolipin synthase catalyzes the synthesis of cardiolipin by transferring a phosphatidyl group from a second CDP-diacylglycerol to PG. It requires a divalent metal cation cofactor.

Reactions among these elements
1. Dihydroxyacetone phosphate + NADH => Glycerol 3-phosphate + NAD; catalysed by Glycerol-3-phosphate dehydrogenase [NAD(+)], cytoplasmic (GPD1)

Proteins
Glycerol-3-phosphate dehydrogenase [NAD(+)], cytoplasmic (GPD1, P21695); 1-Acyl-sn-glycerol-3-phosphate acyltransferase epsilon (AGPAT5, Q9NUQ2); Phosphatidate cytidylyltransferase 2 (CDS2, O95674); CDP-diacylglycerol--glycerol-3-phosphate 3-phosphatidyltransferase, mitochondrial (PGS1, Q32NB8); Phosphatidylglycerophosphatase and protein-tyrosine phosphatase 1 (PTPMT1, Q8WUK0); Cardiolipin synthase (CRLS1, Q9UJA2); Glycerol-3-phosphate acyltransferase

Genes in the diagram
GPAM

Metabolites
Coenzyme A; Cytidine monophosphate; Cytidine triphosphate; Dihydroxyacetone phosphate; Glycerol 3-phosphate; Hydrogen Ion; NAD; NADH; PG(16:0/16:0); Phosphate; Pyrophosphate; Tridecanoyl-CoA; Undecanoyl-CoA; Water

References
PMID 16678169, PMID 21173190, PMID 22409430, PMID 18238778, PMID 16460752